Inositol phosphate metabolism in an organism or community that the file does not name
Subsystem of MYb375 (Mvgnu/glyclact), a genome-scale metabolic model of an organism or community that the file does not name. It holds 3 reactions and 1 gene.
The model file names no subsystems; reactions are grouped by the subsystem or pathway that their identifiers have in BiGG, VMH, KEGG or MetaCyc, so a group may be only a fragment of its pathway.

1. Myo Inositol 1 phosphate synthase, EC 5.5.1.4
   D-Glucose 6-phosphate -> 1D-myo-Inositol 1-phosphate  (cytosol)
   MetaNetX MNXR101571

2. 1D-myo-inositol-3-phosphate lyase (isomerizing), EC 5.5.1.4
   D-Glucose 6-phosphate <-> 1D-myo-Inositol 3-phosphate  (cytosol)
   Rhea 10716, 10717; KEGG R07324; MetaNetX MNXR101575

3. 1D-myo-Inositol 3-phosphate phosphohydrolase, EC 3.1.3.25
   H2O + 1D-myo-Inositol 3-phosphate -> Myo-Inositol + Phosphate  (cytosol)
   Genes: NOEGBLFC_02788
   Rhea 30739, 30740; KEGG R01187; MetaNetX MNXR101574